Organism: Caenorhabditis elegans
Category: Metabolic

Summary:
A triglyceride (TG, triacylglycerol, TAG, or triacylglyceride) is an ester derived from glycerol and three fatty acids. Triglycerides are the main constituents of body fat in humans and other animals, as well as vegetable fat (Wikipedia). De novo biosynthesis of triglycerides is also known as the phosphatidic acid pathway. All membrane-localized enzymes are coloured dark green in the image. First, dihydroxyacetone phosphate (or glycerone phosphate) from glycolysis is used by the cytoplasmic enzyme glycerol-3-phosphate dehydrogenase [NAD(+)] to synthesize sn-glycerol 3-phosphate. Second, the mitochondrial outer membrane enzyme glycerol-3-phosphate acyltransferase esterifies an acyl-group to the sn-1 position of sn-glycerol 3-phosphate to form 1-acyl-sn-glycerol 3-phosphate (lysophosphatidic acid or LPA). The next three steps are localized to the endoplasmic reticulum membrane. The enzyme 1-acyl-sn-glycerol-3-phosphate acyltransferase converts LPA into phosphatidic acid (1,2-diacyl-sn-glycerol 3-phosphate) by esterifying an acyl-group to the sn-2 position of the glycerol backbone. Next, phosphatidate phosphatase catalyzes the conversion of phosphatidic acid into diacylglycerol. Last, the enzyme diacylglycerol O-acyltransferase synthesizes triacylglycerol from diacylglycerol and a fatty acyl-CoA.

Reactions and transport:
1. NADH + Dihydroxyacetone phosphate + Hydrogen Ion => NAD + Glycerol 3-phosphate; enzyme: Glycerol-3-phosphate dehydrogenase [NAD(+)], cytoplasmic (gpdh-2)
2. Oleoyl-CoA + Glycerol 3-phosphate => Coenzyme A + LPA(18:1(9Z)/0:0); enzyme: Probable glycerol-3-phosphate acyltransferase, mitochondrial (acl-6)
3. Transport: LPA(18:1(9Z)/0:0) [Mitochondrial Outer Membrane] => LPA(18:1(9Z)/0:0) [Endoplasmic Reticulum Membrane]
4. LPA(18:1(9Z)/0:0) + cis-Vaccenoyl-CoA => Coenzyme A + PA(18:1(9Z)/18:1(11Z)); enzyme: Putative 1-acyl-sn-glycerol-3-phosphate acyltransferase acl-1 (acl-1)
5. Water + PA(18:1(9Z)/18:1(11Z)) => DG(18:1(9Z)/18:1(11Z)/0:0) + Phosphate; enzyme: LiPIN (Mammalian lipodystrophy associated) homolog (lpin-1)
6. DG(18:1(9Z)/18:1(11Z)/0:0) + alpha-Linolenoyl-CoA => Coenzyme A + TG(18:1(9Z)/18:1(11Z)/18:3(9Z,12Z,15Z)); enzyme: O-acyltransferase (mboa-2)

Linked pathways:
Glycolysis via Dihydroxyacetone phosphate

Proteins:
Probable glycerol-3-phosphate dehydrogenase 2 (gpdh-2, P34517); O-acyltransferase (mboa-2, Q9NCE1); LiPIN (Mammalian lipodystrophy associated) homolog (lpin-1, Q9XXT5); Putative 1-acyl-sn-glycerol-3-phosphate acyltransferase acl-1 (acl-1, Q93841); Probable glycerol-3-phosphate acyltransferase, mitochondrial (acl-6, Q22949)

Metabolites:
Coenzyme A; DG(18:1(9Z)/18:1(11Z)/0:0); Dihydroxyacetone phosphate; Glycerol 3-phosphate; Hydrogen Ion; LPA(18:1(9Z)/0:0); NAD; NADH; Oleoyl-CoA; PA(18:1(9Z)/18:1(11Z)); Phosphate; TG(18:1(9Z)/18:1(11Z)/18:3(9Z,12Z,15Z)); Water; alpha-Linolenoyl-CoA; cis-Vaccenoyl-CoA

Pathway: De Novo Triacylglycerol Biosynthesis TG(18:1(9Z)/18:1(11Z)/18:3(9Z,12Z,15Z)) (SMP0086132, PW087151)